Amino sugar and nucleotide sugar metabolism in Listeria monocytogenes 07PF0776
Subsystem of 1126011.4 (emmamglass/PATHGENN), a genome-scale metabolic model of Listeria monocytogenes 07PF0776. It holds 14 reactions and 20 genes.
The model file names no subsystems; reactions are grouped by the subsystem or pathway that their identifiers have in BiGG, VMH, KEGG or MetaCyc, so a group may be only a fragment of its pathway.
The model names genes by KEGG entries, such as rbar:AWN76_000305. These are probably homologs, not this organism's own genes.

1. chitobiose N-acetylglucosaminohydrolase (rxn15005_c), EC 3.2.1.52
   Chitobiose + H2O <=> 2 N-Acetyl-beta-D-glucosamine  (cytosol)
   Genes: rbar:AWN76_000305 or abra:BN85314460 or pmuc:ING2E5A_2261 or aaxa:NCTC10138_00181

2. Udp-4-Deoxy-4-Formamido-L-Arabinose:Undecaprenyl-Phosphate 4-Deoxy-4-Formamido-L-Arabinosyltransferase (rxn07476_c), EC 2.4.2.-, 2.7.8.30
   UDP-L-Ara4FN + H+ + Undecaprenylphosphate <=> Undecaprenyl phosphate alpha-L-Ara4FN + UDP  (cytosol)
   Genes: dao:Desac_2864

3. Protein-N(pai)-phosphohistidine:sugar N(pai)-phosphotransferase (rxn15746_c), EC 2.7.1.69
   N-Acetylmuramate + Protein N-pros-phosphohistidine <=> Protein histidine + 2-acetamido-3-O-[(1R)-1-carboxylatoethyl]-2-deoxy-6-O-phosphonato-beta-D-glucopyranose  (cytosol)
   Genes: lmc:Lm4b_01037

4. N-Acetylmuramate 6-Phosphate Hydro-Lyase (N-Acetyl-D-Glucosamine 6-Phosphate Forming) (rxn15745_c), EC 4.2.1.126
   2-acetamido-3-O-[(1R)-1-carboxylatoethyl]-2-deoxy-6-O-phosphonato-beta-D-glucopyranose + H2O <=> N-Acetyl-D-glucosamine 6-phosphate + D-Lactate  (cytosol)
   Genes: lmf:LMOf2365_1682

5. N-Acetyl-D-glucosamine-6-phosphate amidohydrolase (rxn01484_c), EC 3.5.1.25
   H2O + N-Acetyl-D-glucosamine 6-phosphate <=> Acetate + D-Glucosamine phosphate  (cytosol)
   Genes: lmf:LMOf2365_0976 or lmc:Lm4b_02130

6. D-Glucosamine-6-Phosphate Aminohydrolase (Ketol Isomerizing) (rxn15061_c), EC 3.5.99.6
   D-Glucosamine phosphate + H2O <=> NH3 + 6-O-phosphonato-beta-D-fructofuranose  (cytosol)
   Genes: lmf:LMOf2365_0977 or bag:Bcoa_0838 or lef:LJPFL01_0970 or lmf:LMOf2365_2328

7. Phosphoglucosamine Mutase (rxn32450_c), EC 5.4.2.10
   D-Glucosamine phosphate <=> D-Glucosamine1-phosphate  (cytosol)
   Genes: lmf:LMOf2365_2151

8. Glucosamine-1-Phosphate N-Acetyltransferase (rxn30020_c), EC 2.3.1.157
   Acetyl-CoA + D-Glucosamine1-phosphate => CoA + H+ + N-Acetyl-D-glucosamine1-phosphate  (cytosol)
   Genes: lmc:Lm4b_00195

9. Udp-N-Acetylglucosamine Diphosphorylase (rxn30068_c), EC 2.7.7.23
   N-Acetyl-D-glucosamine1-phosphate + UTP <=> PPi + UDP-N-acetylglucosamine  (cytosol)
   Genes: lmc:Lm4b_00195

10. Phosphoenolpyruvate:Udp-N-Acetyl-D-Glucosamine 1-Carboxyvinyl-Transferase (rxn00461_c), EC 2.5.1.7
   UDP-N-acetylglucosamine + Phosphoenolpyruvate => UDP-N-acetylglucosamine enolpyruvate + Phosphate  (cytosol)
   Genes: lmf:LMOf2365_2524 or lmf:LMOf2365_2499

11. UDP-N-acetylmuramate:NADP+ oxidoreductase (rxn02285_c), EC 1.1.1.158, 1.3.1.98
   NADP + UDP-MurNAc <=> NADPH + H+ + UDP-N-acetylglucosamine enolpyruvate  (cytosol)
   Genes: lmf:LMOf2365_1439

12. UDP-N-acetylmuramate:NADP+ oxidoreductase (rxn02284_c), EC 1.1.1.158, 1.3.1.98
   UDP-MurNAc + NAD <=> NADH + H+ + UDP-N-acetylglucosamine enolpyruvate  (cytosol)
   Genes: lmf:LMOf2365_1439

13. UDP-N-acetyl-D-glucosamine 2-epimerase (rxn00297_c), EC 5.1.3.14
   UDP-N-acetylglucosamine <=> UDP-N-acetyl-D-mannosamine  (cytosol)
   Genes: lmf:LMOf2365_2510

14. N-Acetyl-D-glucosamine 6-phosphate 2-epimerase (rxn01506_c), EC 5.1.3.9
   N-Acetyl-D-glucosamine 6-phosphate <=> N-Acetylmannosamine 6-phosphate  (cytosol)
   Genes: lmc:Lm4b_02774